A KEGG organism pathway
Organism: Rhizobium sp. 11515TR (Prokaryotes > Bacteria > Alphaproteobacteria > Rhizobium)
Derived from the reference map by orthology, which does not show that the pathway is active here.

Reaction sequence 1
1) 5-Phospho-alpha-D-ribose 1-diphosphate + L-Glutamine => 5-Phosphoribosylamine. 5-Phosphoribosylamine + Diphosphate + L-Glutamate <=> L-Glutamine + 5-Phospho-alpha-D-ribose 1-diphosphate + H2O (R01072, EC 2.4.2.14). Catalysed by amidophosphoribosyltransferase: CKA34_09140.
2) 5-Phosphoribosylamine => 5'-Phosphoribosylglycinamide. ATP + 5-Phosphoribosylamine + Glycine <=> ADP + Orthophosphate + 5'-Phosphoribosylglycinamide (R04144, EC 6.3.4.13). Catalysed by phosphoribosylamine---glycine ligase: CKA34_07400.
3) 5'-Phosphoribosylglycinamide => 5'-Phosphoribosyl-N-formylglycinamide. 10-Formyltetrahydrofolate + 5'-Phosphoribosylglycinamide <=> Tetrahydrofolate + 5'-Phosphoribosyl-N-formylglycinamide (R04325, EC 2.1.2.2). Catalysed by phosphoribosylglycinamide formyltransferase 1: CKA34_08810, CKA34_09440.
4) 5'-Phosphoribosyl-N-formylglycinamide => 2-(Formamido)-N1-(5'-phosphoribosyl)acetamidine. ATP + 5'-Phosphoribosyl-N-formylglycinamide + L-Glutamine + H2O <=> ADP + Orthophosphate + 2-(Formamido)-N1-(5'-phosphoribosyl)acetamidine + L-Glutamate (R04463, EC 6.3.5.3). Catalysed by phosphoribosylformylglycinamidine synthase subunit PurS: CKA34_13195; phosphoribosylformylglycinamidine synthase subunit PurQ / glutaminase: CKA34_13200; phosphoribosylformylglycinamidine synthase subunit PurL: CKA34_13230.
5) 2-(Formamido)-N1-(5'-phosphoribosyl)acetamidine => Aminoimidazole ribotide. ATP + 2-(Formamido)-N1-(5'-phosphoribosyl)acetamidine <=> ADP + Orthophosphate + Aminoimidazole ribotide (R04208, EC 6.3.3.1). Catalysed by phosphoribosylformylglycinamidine cyclo-ligase: CKA34_09445.
6) Aminoimidazole ribotide => 5-Carboxyamino-1-(5-phospho-D-ribosyl)imidazole. ATP + Aminoimidazole ribotide + HCO3- <=> ADP + Orthophosphate + 5-Carboxyamino-1-(5-phospho-D-ribosyl)imidazole (R07404, EC 6.3.4.18). Catalysed by 5-(carboxyamino)imidazole ribonucleotide synthase: CKA34_17775.
7) 5-Carboxyamino-1-(5-phospho-D-ribosyl)imidazole <=> 1-(5-Phospho-D-ribosyl)-5-amino-4-imidazolecarboxylate (R07405, EC 5.4.99.18). Catalysed by 5-(carboxyamino)imidazole ribonucleotide mutase: purE (CKA34_17770).
8) 1-(5-Phospho-D-ribosyl)-5-amino-4-imidazolecarboxylate <=> 1-(5'-Phosphoribosyl)-5-amino-4-(N-succinocarboxamide)-imidazole. ATP + 1-(5-Phospho-D-ribosyl)-5-amino-4-imidazolecarboxylate + L-Aspartate <=> ADP + Orthophosphate + 1-(5'-Phosphoribosyl)-5-amino-4-(N-succinocarboxamide)-imidazole (R04591, EC 6.3.2.6). Catalysed by phosphoribosylaminoimidazole-succinocarboxamide synthase: CKA34_03755, CKA34_13190.
9) 1-(5'-Phosphoribosyl)-5-amino-4-(N-succinocarboxamide)-imidazole <=> 1-(5'-Phosphoribosyl)-5-amino-4-imidazolecarboxamide. 1-(5'-Phosphoribosyl)-5-amino-4-(N-succinocarboxamide)-imidazole <=> Fumarate + 1-(5'-Phosphoribosyl)-5-amino-4-imidazolecarboxamide (R04559, EC 4.3.2.2). Catalysed by adenylosuccinate lyase: CKA34_13170.
10) 1-(5'-Phosphoribosyl)-5-amino-4-imidazolecarboxamide => 1-(5'-Phosphoribosyl)-5-formamido-4-imidazolecarboxamide. 10-Formyltetrahydrofolate + 1-(5'-Phosphoribosyl)-5-amino-4-imidazolecarboxamide <=> Tetrahydrofolate + 1-(5'-Phosphoribosyl)-5-formamido-4-imidazolecarboxamide (R04560, EC 2.1.2.3). Catalysed by phosphoribosylaminoimidazolecarboxamide formyltransferase / IMP cyclohydrolase: CKA34_02755.
11) 1-(5'-Phosphoribosyl)-5-formamido-4-imidazolecarboxamide <=> IMP. IMP + H2O <=> 1-(5'-Phosphoribosyl)-5-formamido-4-imidazolecarboxamide (R01127, EC 3.5.4.10). Catalysed by phosphoribosylaminoimidazolecarboxamide formyltransferase / IMP cyclohydrolase: CKA34_02755.

Reaction sequence 2 (genes listed for only part of it)
1) AMP => IMP. Reaction R00181. No gene is listed for this step.
2) IMP => Inosine. IMP + H2O <=> Inosine + Orthophosphate (R01126, EC 3.1.3.5). Catalysed by 5'/3'-nucleotidase: CKA34_11650; 5'-nucleotidase / UDP-sugar diphosphatase: CKA34_17940.
3) From the substrate of step 1: AMP => Adenosine. AMP + H2O <=> Adenosine + Orthophosphate (R00183, EC 3.1.3.5). Catalysed by 5'/3'-nucleotidase: CKA34_11650; 5'-nucleotidase / UDP-sugar diphosphatase: CKA34_17940.
4) Adenosine => Inosine. Adenosine + H2O <=> Inosine + Ammonia (R01560, EC 3.5.4.4). Catalysed by adenosine deaminase: CKA34_04320; purine-nucleoside/S-methyl-5'-thioadenosine phosphorylase / adenosine deaminase: CKA34_15535.
5) Inosine <=> Hypoxanthine. Inosine + Orthophosphate <=> Hypoxanthine + alpha-D-Ribose 1-phosphate (R01863, EC 2.4.2.1). Catalysed by purine-nucleoside phosphorylase: CKA34_04295; purine-nucleoside/S-methyl-5'-thioadenosine phosphorylase / adenosine deaminase: CKA34_15535.
6) Hypoxanthine => Xanthine. Hypoxanthine + NAD+ + H2O <=> Xanthine + NADH + H+ (R01768, EC 1.17.1.4). Catalysed by xanthine dehydrogenase YagR molybdenum-binding subunit: CKA34_24170, CKA34_27005; xanthine dehydrogenase YagS FAD-binding subunit: CKA34_24175, CKA34_27000; xanthine dehydrogenase small subunit: xdhA (CKA34_16060), xdhA (CKA34_32805); xanthine dehydrogenase large subunit: xdhB (CKA34_16065), xdhB (CKA34_32800); xanthine dehydrogenase YagT iron-sulfur-binding subunit: CKA34_24180, CKA34_26995.
7) Xanthine => Urate. Xanthine + NAD+ + H2O <=> Urate + NADH + H+ (R02103, EC 1.17.1.4). Catalysed by xanthine dehydrogenase YagR molybdenum-binding subunit: CKA34_24170, CKA34_27005; xanthine dehydrogenase YagS FAD-binding subunit: CKA34_24175, CKA34_27000; xanthine dehydrogenase small subunit: xdhA; xanthine dehydrogenase large subunit: xdhB; xanthine dehydrogenase YagT iron-sulfur-binding subunit: CKA34_24180, CKA34_26995.

Reaction sequence 3
1) IMP => Xanthosine 5'-phosphate. IMP + NAD+ + H2O <=> Xanthosine 5'-phosphate + NADH + H+ (R01130, EC 1.1.1.205). Catalysed by IMP dehydrogenase: CKA34_06850.
2) Xanthosine 5'-phosphate => GMP. ATP + Xanthosine 5'-phosphate + Ammonia <=> AMP + Diphosphate + GMP (R01230, EC 6.3.5.2). Catalysed by GMP synthase (glutamine-hydrolysing): CKA34_00220, CKA34_04595, CKA34_04930. Alternatively: ATP + Xanthosine 5'-phosphate + L-Glutamine + H2O <=> AMP + Diphosphate + GMP + L-Glutamate (R01231, EC 6.3.5.2). Catalysed by GMP synthase (glutamine-hydrolysing): CKA34_00220, CKA34_04595, CKA34_04930.
3) GMP <=> GDP. ATP + GMP <=> ADP + GDP (R00332, EC 2.7.4.8). Catalysed by guanylate kinase: CKA34_09265.
4) GDP <=> GTP. ATP + GDP <=> ADP + GTP (R00330, EC 2.7.4.6). Catalysed by nucleoside-diphosphate kinase: CKA34_09365.

Reaction sequence 4
1) IMP => N6-(1,2-Dicarboxyethyl)-AMP. GTP + IMP + L-Aspartate <=> GDP + Orthophosphate + N6-(1,2-Dicarboxyethyl)-AMP (R01135, EC 6.3.4.4). Catalysed by adenylosuccinate synthase: CKA34_16895.
2) N6-(1,2-Dicarboxyethyl)-AMP => AMP. N6-(1,2-Dicarboxyethyl)-AMP <=> Fumarate + AMP (R01083, EC 4.3.2.2). Catalysed by adenylosuccinate lyase: CKA34_13170.
3) AMP <=> ADP. ATP + AMP <=> 2 ADP (R00127, EC 2.7.4.3). Catalysed by adenylate kinase: CKA34_11055.
4) ADP <=> ATP. ATP + NDP <=> ADP + Nucleoside triphosphate (R00331, EC 2.7.4.6). Catalysed by nucleoside-diphosphate kinase: CKA34_09365.

Reaction sequence 5
1) ADP => dADP. dADP + Thioredoxin disulfide + H2O <=> Thioredoxin + ADP (R02017, EC 1.17.4.1). Catalysed by ribonucleoside-diphosphate reductase alpha chain: CKA34_11365, CKA34_25885; ribonucleoside-diphosphate reductase beta chain: nrdF (CKA34_25890).
2) dADP <=> dATP. ATP + dADP <=> ADP + dATP (R01137, EC 2.7.4.6). Catalysed by nucleoside-diphosphate kinase: CKA34_09365.
3) New starting compound: GDP => dGDP. dGDP + Thioredoxin disulfide + H2O <=> GDP + Thioredoxin (R02019, EC 1.17.4.1). Catalysed by ribonucleoside-diphosphate reductase alpha chain: CKA34_11365, CKA34_25885; ribonucleoside-diphosphate reductase beta chain: nrdF.
4) dGDP <=> dGTP. ATP + dGDP <=> ADP + dGTP (R01857, EC 2.7.4.6). Catalysed by nucleoside-diphosphate kinase: CKA34_09365.
5) New starting compound: CDP => dCDP. dCDP + Thioredoxin disulfide + H2O <=> Thioredoxin + CDP (R02024, EC 1.17.4.1). Catalysed by ribonucleoside-diphosphate reductase alpha chain: CKA34_11365, CKA34_25885; ribonucleoside-diphosphate reductase beta chain: nrdF.
6) dCDP => dCTP. ATP + dCDP <=> ADP + dCTP (R02326, EC 2.7.4.6). Catalysed by nucleoside-diphosphate kinase: CKA34_09365.
7) New starting compound: UDP => dUDP. dUDP + Thioredoxin disulfide + H2O <=> Thioredoxin + UDP (R02018, EC 1.17.4.1). Catalysed by ribonucleoside-diphosphate reductase alpha chain: CKA34_11365, CKA34_25885; ribonucleoside-diphosphate reductase beta chain: nrdF.
8) dUDP => dUTP. ATP + dUDP <=> ADP + dUTP (R02331, EC 2.7.4.6). Catalysed by nucleoside-diphosphate kinase: CKA34_09365.

Reaction sequence 6
1) GMP => Guanosine. GMP + H2O <=> Guanosine + Orthophosphate (R01227, EC 3.1.3.5). Catalysed by 5'/3'-nucleotidase: CKA34_11650; 5'-nucleotidase / UDP-sugar diphosphatase: CKA34_17940.
2) Guanosine <=> Guanine. Guanosine + Orthophosphate <=> Guanine + alpha-D-Ribose 1-phosphate (R02147, EC 2.4.2.1). Catalysed by purine-nucleoside phosphorylase: CKA34_04295; purine-nucleoside/S-methyl-5'-thioadenosine phosphorylase / adenosine deaminase: CKA34_15535.
3) Guanine => Xanthine. Guanine + H2O <=> Xanthine + Ammonia (R01676, EC 3.5.4.3). Catalysed by guanine deaminase: guaD (CKA34_16090), guaD (CKA34_32770).
4) Xanthine => Urate. Reaction R02103 (CKA34_24170, CKA34_27005, CKA34_24175, CKA34_27000, xdhA, xdhB, CKA34_24180, CKA34_26995), as in step 7 of reaction sequence 2.

Reaction sequence 7 (genes listed for only part of it)
1) Xanthine => Urate. Reaction R02103 (CKA34_24170, CKA34_27005, CKA34_24175, CKA34_27000, xdhA, xdhB, CKA34_24180, CKA34_26995), as in step 7 of reaction sequence 2.
2) Urate => 5-Hydroxyisourate. Urate + NADH + H+ + Oxygen <=> 5-Hydroxyisourate + NAD+ + H2O (R09514, EC 1.14.13.113). Catalysed by FAD-dependent urate hydroxylase: CKA34_31150, CKA34_32630.
3) 5-Hydroxyisourate => 5-Hydroxy-2-oxo-4-ureido-2,5-dihydro-1H-imidazole-5-carboxylate. 5-Hydroxyisourate + H2O <=> 5-Hydroxy-2-oxo-4-ureido-2,5-dihydro-1H-imidazole-5-carboxylate (R06601, EC 3.5.2.17). Catalysed by 5-hydroxyisourate hydrolase: uraH (CKA34_16105), uraH (CKA34_32810).
4) 5-Hydroxy-2-oxo-4-ureido-2,5-dihydro-1H-imidazole-5-carboxylate => (S)-Allantoin. Reaction R06604. No gene is listed for this step.
5) (S)-Allantoin <=> Allantoate. (S)-Allantoin + H2O <=> Allantoate (R02425, EC 3.5.2.5). Catalysed by allantoinase: CKA34_05260; allantoinase: CKA34_16125.
6) Allantoate <=> Urea. Reaction R02422. No gene is listed for this step.

Further reactions
* D-Ribose 5-phosphate => 5-Phospho-alpha-D-ribose 1-diphosphate. ATP + D-Ribose 5-phosphate <=> AMP + 5-Phospho-alpha-D-ribose 1-diphosphate (R01049, EC 2.7.6.1). Catalysed by ribose-phosphate pyrophosphokinase: CKA34_15550.
* 1-(5'-Phosphoribosyl)-5-amino-4-imidazolecarboxamide <=> 5-Amino-4-imidazolecarboxyamide. 1-(5'-Phosphoribosyl)-5-amino-4-imidazolecarboxamide + Diphosphate <=> 5-Amino-4-imidazolecarboxyamide + 5-Phospho-alpha-D-ribose 1-diphosphate (R04378, EC 2.4.2.7). Catalysed by adenine phosphoribosyltransferase: CKA34_15620.
* AMP => Adenine. AMP + H2O <=> Adenine + D-Ribose 5-phosphate (R00182, EC 3.2.2.4). Catalysed by AMP nucleosidase: CKA34_08790.
* Adenine => Hypoxanthine. Adenine + H2O <=> Hypoxanthine + Ammonia (R01244, EC 3.5.4.2). Catalysed by adenine deaminase: CKA34_03835, ade (CKA34_15930), CKA34_31960.
* Hypoxanthine => IMP. IMP + Diphosphate <=> Hypoxanthine + 5-Phospho-alpha-D-ribose 1-diphosphate (R01132, EC 2.4.2.8). Catalysed by hypoxanthine phosphoribosyltransferase: hpt (CKA34_19285).
* Adenine <=> Deoxyadenosine. Deoxyadenosine + Orthophosphate <=> Adenine + 2-Deoxy-D-ribose 1-phosphate (R02557, EC 2.4.2.1). Catalysed by purine-nucleoside phosphorylase: CKA34_04295.
* dAMP <=> dADP. ATP + dAMP <=> ADP + dADP (R01547, EC 2.7.4.3). Catalysed by adenylate kinase: CKA34_11055.
* dAMP <=> Deoxyadenosine. dAMP + H2O <=> Deoxyadenosine + Orthophosphate (R02088, EC 3.1.3.5, 3.1.3.89). Catalysed by 5'/3'-nucleotidase: CKA34_11650; 5'-nucleotidase: CKA34_09020; 5'-nucleotidase / UDP-sugar diphosphatase: CKA34_17940.
* Deoxyadenosine => Deoxyinosine. Deoxyadenosine + H2O <=> Deoxyinosine + Ammonia (R02556, EC 3.5.4.4). Catalysed by adenosine deaminase: CKA34_04320.
* Deoxyinosine <=> Hypoxanthine. Deoxyinosine + Orthophosphate <=> Hypoxanthine + 2-Deoxy-D-ribose 1-phosphate (R02748, EC 2.4.2.1). Catalysed by purine-nucleoside phosphorylase: CKA34_04295.
* AMP <=> Adenine. AMP + Diphosphate <=> Adenine + 5-Phospho-alpha-D-ribose 1-diphosphate (R00190, EC 2.4.2.7). Catalysed by adenine phosphoribosyltransferase: CKA34_15620.
* Adenosine <=> Adenine. Adenosine + Orthophosphate <=> Adenine + alpha-D-Ribose 1-phosphate (R01561, EC 2.4.2.1). Catalysed by purine-nucleoside phosphorylase: CKA34_04295; purine-nucleoside/S-methyl-5'-thioadenosine phosphorylase / adenosine deaminase: CKA34_15535.
* Xanthine => Xanthosine 5'-phosphate. Xanthosine 5'-phosphate + Diphosphate <=> Xanthine + 5-Phospho-alpha-D-ribose 1-diphosphate (R02142, EC 2.4.2.22, 2.4.2.8). Catalysed by hypoxanthine phosphoribosyltransferase: hpt; xanthine phosphoribosyltransferase: CKA34_11370.
* Xanthosine 5'-phosphate => Xanthosine. Xanthosine 5'-phosphate + H2O <=> Xanthosine + Orthophosphate (R02719, EC 3.1.3.5). Catalysed by 5'/3'-nucleotidase: CKA34_11650; 5'-nucleotidase / UDP-sugar diphosphatase: CKA34_17940.
* Xanthosine <=> Xanthine. Xanthosine + Orthophosphate <=> Xanthine + alpha-D-Ribose 1-phosphate (R02297, EC 2.4.2.1). Catalysed by purine-nucleoside phosphorylase: CKA34_04295.
* (S)-Allantoin <=> (R)(-)-Allantoin (R03925, EC 5.1.99.3). Catalysed by allantoin racemase: CKA34_20290, CKA34_33165.
* (S)-Ureidoglycine => (S)-Ureidoglycolate. (S)-Ureidoglycine + H2O <=> (S)-Ureidoglycolate + Ammonia (R05554, EC 3.5.3.26). Catalysed by (S)-ureidoglycine aminohydrolase: CKA34_25190.
* (S)-Ureidoglycolate <=> Urea + Glyoxylate. (S)-Ureidoglycolate <=> Glyoxylate + Urea (R00776, EC 4.3.2.3). Catalysed by ureidoglycolate lyase: CKA34_16110, CKA34_32815.
* Urea => HCO3- + Ammonia. Urea + 2 H2O <=> HCO3- + 2 Ammonia (R13420, EC 3.5.1.5). Catalysed by urease subunit alpha: ureC (CKA34_16725); urease subunit beta: CKA34_16740; urease subunit gamma: CKA34_16750.
* Oxamate => Oxalate + Ammonia. Oxamate + H2O <=> Oxalate + Ammonia (R11617, EC 3.5.1.126). Catalysed by oxamate amidohydrolase: CKA34_22955.
* ATP => AMP. ATP + H2O <=> AMP + Diphosphate (R00087, EC 3.6.1.9). Catalysed by nucleoside triphosphate diphosphatase: CKA34_12155.
* ATP => 3',5'-Cyclic AMP. ATP <=> 3',5'-Cyclic AMP + Diphosphate (R00089, EC 4.6.1.1). Catalysed by adenylate cyclase: CKA34_09475, CKA34_13265, CKA34_17205, CKA34_20200, CKA34_21690, CKA34_23875, CKA34_23895, CKA34_27260, CKA34_30415, CKA34_31650.
* 3',5'-Cyclic AMP => AMP. 3',5'-Cyclic AMP + H2O <=> AMP (R00191, EC 3.1.4.53). Catalysed by 3',5'-cyclic-AMP phosphodiesterase: CKA34_25395, CKA34_31460.
* Guanine => GMP. GMP + Diphosphate <=> Guanine + 5-Phospho-alpha-D-ribose 1-diphosphate (R01229, EC 2.4.2.22, 2.4.2.8). Catalysed by hypoxanthine phosphoribosyltransferase: hpt; xanthine phosphoribosyltransferase: CKA34_11370.
* dGTP => dGMP. dGTP + H2O <=> dGMP + Diphosphate (R01855, EC 3.6.1.-). Catalysed by XTP/dITP diphosphohydrolase: rdgB (CKA34_05315).
* dGMP <=> Deoxyguanosine. dGMP + H2O <=> Deoxyguanosine + Orthophosphate (R01968, EC 3.1.3.5, 3.1.3.89). Catalysed by 5'/3'-nucleotidase: CKA34_11650; 5'-nucleotidase: CKA34_09020; 5'-nucleotidase / UDP-sugar diphosphatase: CKA34_17940.
* dGMP <=> dGDP. ATP + dGMP <=> ADP + dGDP (R02090, EC 2.7.4.8). Catalysed by guanylate kinase: CKA34_09265.
* N6-Succino-2-amino-2'-deoxyadenylate => dZMP. N6-Succino-2-amino-2'-deoxyadenylate <=> dZMP + Fumarate (R12851, EC 4.3.2.2). Catalysed by adenylosuccinate lyase: CKA34_13170.
* dZMP => dZDP. dZMP + ATP <=> dZDP + ADP (R12852, EC 2.7.4.8). Catalysed by guanylate kinase: CKA34_09265.
* dZDP => dZTP. dZDP + ATP <=> dZTP + ADP (R12853, EC 2.7.4.6). Catalysed by nucleoside-diphosphate kinase: CKA34_09365.
* Deoxyguanosine <=> Guanine. Deoxyguanosine + Orthophosphate <=> Guanine + 2-Deoxy-D-ribose 1-phosphate (R01969, EC 2.4.2.1). Catalysed by purine-nucleoside phosphorylase: CKA34_04295.
* dGTP => Deoxyguanosine. dGTP + H2O <=> Deoxyguanosine + Triphosphate (R01856, EC 3.1.5.1). Catalysed by dGTPase: CKA34_11600.
* GTP => GMP. GTP + H2O <=> GMP + Diphosphate (R00426, EC 3.6.1.9). Catalysed by nucleoside triphosphate diphosphatase: CKA34_12155.
* GTP => Guanosine 3'-diphosphate 5'-triphosphate. ATP + GTP <=> AMP + Guanosine 3'-diphosphate 5'-triphosphate (R00429, EC 2.7.6.5). Catalysed by GTP diphosphokinase / guanosine-3',5'-bis(diphosphate) 3'-diphosphatase: CKA34_08935.
* Guanosine 3'-diphosphate 5'-triphosphate <=> Guanosine 3',5'-bis(diphosphate). Guanosine 3'-diphosphate 5'-triphosphate + H2O <=> Guanosine 3',5'-bis(diphosphate) + Orthophosphate (R03409, EC 3.6.1.11, 3.6.1.40). Catalysed by exopolyphosphatase / guanosine-5'-triphosphate,3'-diphosphate pyrophosphatase: CKA34_06815, ppx (CKA34_09465).
* Guanosine 3',5'-bis(diphosphate) <=> GDP. Guanosine 3',5'-bis(diphosphate) + H2O <=> GDP + Diphosphate (R00336, EC 3.1.7.2). Catalysed by GTP diphosphokinase / guanosine-3',5'-bis(diphosphate) 3'-diphosphatase: CKA34_08935.
* GTP => 3',5'-Cyclic GMP. GTP <=> 3',5'-Cyclic GMP + Diphosphate (R00434, EC 4.6.1.1). Catalysed by adenylate cyclase: CKA34_09475, CKA34_13265, CKA34_17205, CKA34_20200, CKA34_21690, CKA34_23875, CKA34_23895, CKA34_27260, CKA34_30415, CKA34_31650.
* IDP <=> ITP. ATP + IDP <=> ADP + ITP (R00722, EC 2.7.4.6). Catalysed by nucleoside-diphosphate kinase: CKA34_09365.
* ITP => IMP. ITP + H2O <=> IMP + Diphosphate (R00720, EC 3.6.1.66). Catalysed by XTP/dITP diphosphohydrolase: rdgB; nucleoside triphosphate diphosphatase: CKA34_12155.
* alpha-D-Ribose 1-phosphate <=> D-Ribose 5-phosphate (R01057, EC 5.4.2.2, 5.4.2.7). Catalysed by phosphoglucomutase: CKA34_18140; phosphopentomutase: CKA34_04325.
* XTP => Xanthosine 5'-phosphate. XTP + H2O <=> Xanthosine 5'-phosphate + Diphosphate (R02720, EC 3.6.1.66). Catalysed by XTP/dITP diphosphohydrolase: rdgB.
* dIDP <=> dITP. ATP + dIDP <=> ADP + dITP (R03530, EC 2.7.4.6). Catalysed by nucleoside-diphosphate kinase: CKA34_09365.
* dITP => 2'-Deoxyinosine 5'-phosphate. dITP + H2O <=> 2'-Deoxyinosine 5'-phosphate + Diphosphate (R03531, EC 3.6.1.66). Catalysed by XTP/dITP diphosphohydrolase: rdgB.
* 2',3'-Cyclic AMP => 3'-AMP. 2',3'-Cyclic AMP + H2O <=> 3'-AMP (R03537, EC 3.1.4.16). Catalysed by 2',3'-cyclic-nucleotide 2'-phosphodiesterase / 3'-nucleotidase: CKA34_11425; 2',3'-cyclic-nucleotide 2'-phosphodiesterase: CKA34_17560.
* 3'-AMP => Adenosine. 3'-AMP + H2O <=> Adenosine + Orthophosphate (R01562, EC 3.1.3.6). Catalysed by 2',3'-cyclic-nucleotide 2'-phosphodiesterase / 3'-nucleotidase: CKA34_11425; 5'/3'-nucleotidase: CKA34_11650.
* 2',3'-Cyclic GMP => Guanosine 3'-phosphate. 2',3'-Cyclic GMP + H2O <=> Guanosine 3'-phosphate (R05135, EC 3.1.4.16). Catalysed by 2',3'-cyclic-nucleotide 2'-phosphodiesterase / 3'-nucleotidase: CKA34_11425; 2',3'-cyclic-nucleotide 2'-phosphodiesterase: CKA34_17560.
* Guanosine 3'-phosphate => Guanosine. Guanosine 3'-phosphate + H2O <=> Guanosine + Orthophosphate (R02148, EC 3.1.3.6). Catalysed by 2',3'-cyclic-nucleotide 2'-phosphodiesterase / 3'-nucleotidase: CKA34_11425; 5'/3'-nucleotidase: CKA34_11650.
* Sulfate => Adenylyl sulfate. ATP + Sulfate <=> Diphosphate + Adenylyl sulfate (R00529, EC 2.7.7.4). Catalysed by sulfate adenylyltransferase subunit 1: CKA34_08020; sulfate adenylyltransferase subunit 2: CKA34_08025.

Other genes on the map
* CKA34_12685: adenylate/guanylate cyclase domain-containing protein
* CKA34_13870: guanylyl cyclase
* CKA34_18330: adenylate cyclase

The pathway described above: Purine metabolism - Rhizobium sp. 11515TR
KEGG pathway rhr00230
Class: Metabolism > Nucleotide metabolism

Modules complete in this genome
* De novo purine biosynthesis, PRPP + glutamine => IMP (M00048)
* Adenine ribonucleotide biosynthesis, IMP => ADP,ATP (M00049)
* Guanine ribonucleotide biosynthesis, IMP => GDP,GTP (M00050)
* Deoxyribonucleotide biosynthesis, ADP/GDP/CDP/UDP => dATP/dGTP/dCTP/dUTP (M00053)
* PRPP biosynthesis, ribose-5P => PRPP (M00005)
* Guanine ribonucleotide degradation, GMP => Urate (M00959)
* Adenine ribonucleotide degradation, AMP => Urate (M00958)
